One subsystem of Model Exported from COBRA Toolbox (emilpaulitz/PCM), a genome-scale metabolic model of an organism or community that the file does not name: 37 reactions and 4 genes.

- UDP-alpha-D-galactose [chloroplast] + [GL0201] DG(16:0/16:0) [chloroplastMembrane] + 0.447846 prot_standard [chloroplast] → Uridine diphosphate [chloroplast] + H+, proton [chloroplast] + [GL0501] MGDG(16:0/16:0) [chloroplastMembrane]. monogalactosyldiacylglycerol synthase (EC 2.4.1.46), no gene assigned.
- O2, oxygen [chloroplast] + 2 H+, proton [chloroplast] + 2 Reduced ferredoxin [chloroplast] + [GL0501] MGDG(16:0/16:0) [chloroplastMembrane] + 58.6095 prot_G00798 [chloroplast] → 2 H2O, water [chloroplast] + 2 Oxidized ferredoxin [chloroplast] + [GL0501] MGDG(16:0/16:1(7Z)) [chloroplastMembrane]. palmitoyl-(glycerolipid) 7-desaturase (EC 1.14.19.42), encoded by ATYo_0_3G24950.
- O2, oxygen [chloroplast] + 2 H+, proton [chloroplast] + 2 Reduced ferredoxin [chloroplast] + [GL0501] MGDG(16:0/16:1(7Z)) [chloroplastMembrane] + 58.6095 prot_G00798 [chloroplast] → 2 H2O, water [chloroplast] + 2 Oxidized ferredoxin [chloroplast] + [GL0501] MGDG(16:1(7Z)/16:1(7Z)) [chloroplastMembrane]. palmitoyl-(glycerolipid) 7-desaturase (EC 1.14.19.42), encoded by ATYo_0_3G24950.
- O2, oxygen [chloroplast] + 2 H+, proton [chloroplast] + 2 Reduced ferredoxin [chloroplast] + [GL0501] MGDG(16:1(7Z)/16:1(7Z)) [chloroplastMembrane] + 91.6688 prot_G01097 [chloroplast] → 2 H2O, water [chloroplast] + 2 Oxidized ferredoxin [chloroplast] + [GL0501] MGDG(16:1(7Z)/16:2(7Z,10Z)) [chloroplastMembrane]. omega-6 fatty acid desaturase, chloroplastic (EC 1.14.19.23), encoded by ATYo_0_4G38360.
- O2, oxygen [chloroplast] + 2 H+, proton [chloroplast] + 2 Reduced ferredoxin [chloroplast] + [GL0501] MGDG(16:1(7Z)/16:2(7Z,10Z)) [chloroplastMembrane] + 91.6688 prot_G01097 [chloroplast] → 2 H2O, water [chloroplast] + 2 Oxidized ferredoxin [chloroplast] + [GL0501] MGDG(16:2(7Z,10Z)/16:2(7Z,10Z)) [chloroplastMembrane]. omega-6 fatty acid desaturase, chloroplastic (EC 1.14.19.23), encoded by ATYo_0_4G38360.
- O2, oxygen [chloroplast] + 2 H+, proton [chloroplast] + 2 Reduced ferredoxin [chloroplast] + [GL0501] MGDG(16:2(7Z,10Z)/16:2(7Z,10Z)) [chloroplastMembrane] + 70.4346 prot_G00673 [chloroplast] → 2 H2O, water [chloroplast] + 2 Oxidized ferredoxin [chloroplast] + [GL0501] MGDG(16:2(7Z,10Z)/16:3(7Z,10Z,13Z)) [chloroplastMembrane]. sn-2 acyl-lipid omega-3 desaturase, chloroplastic (EC 1.14.19.35), encoded by ATYo_0_3G20060.
- O2, oxygen [chloroplast] + 2 H+, proton [chloroplast] + 2 Reduced ferredoxin [chloroplast] + [GL0501] MGDG(16:2(7Z,10Z)/16:2(7Z,10Z)) [chloroplastMembrane] + 69.0637 prot_G01254 [chloroplast] → 2 H2O, water [chloroplast] + 2 Oxidized ferredoxin [chloroplast] + [GL0501] MGDG(16:2(7Z,10Z)/16:3(7Z,10Z,13Z)) [chloroplastMembrane]. sn-2 acyl-lipid omega-3 desaturase, chloroplastic (EC 1.14.19.35), encoded by ATYo_0_5G14280.
- O2, oxygen [chloroplast] + 2 H+, proton [chloroplast] + 2 Reduced ferredoxin [chloroplast] + [GL0501] MGDG(16:0/16:1(7Z)) [chloroplastMembrane] + 91.6688 prot_G01097 [chloroplast] → 2 H2O, water [chloroplast] + 2 Oxidized ferredoxin [chloroplast] + [GL0501] MGDG(16:0/16:2(7Z,10Z)) [chloroplastMembrane]. omega-6 fatty acid desaturase, chloroplastic (EC 1.14.19.23), encoded by ATYo_0_4G38360.
- O2, oxygen [chloroplast] + 2 H+, proton [chloroplast] + 2 Reduced ferredoxin [chloroplast] + [GL0501] MGDG(16:0/16:2(7Z,10Z)) [chloroplastMembrane] + 70.4346 prot_G00673 [chloroplast] → 2 H2O, water [chloroplast] + 2 Oxidized ferredoxin [chloroplast] + [GL0501] MGDG(16:0/16:3(7Z,10Z,13Z)) [chloroplastMembrane]. sn-2 acyl-lipid omega-3 desaturase, chloroplastic (EC 1.14.19.35), encoded by ATYo_0_3G20060.
- O2, oxygen [chloroplast] + 2 H+, proton [chloroplast] + 2 Reduced ferredoxin [chloroplast] + [GL0501] MGDG(16:0/16:2(7Z,10Z)) [chloroplastMembrane] + 69.0637 prot_G01254 [chloroplast] → 2 H2O, water [chloroplast] + 2 Oxidized ferredoxin [chloroplast] + [GL0501] MGDG(16:0/16:3(7Z,10Z,13Z)) [chloroplastMembrane]. sn-2 acyl-lipid omega-3 desaturase, chloroplastic (EC 1.14.19.35), encoded by ATYo_0_5G14280.
- O2, oxygen [chloroplast] + 2 H+, proton [chloroplast] + 2 Reduced ferredoxin [chloroplast] + [GL0501] MGDG(18:1(9Z)/16:0), prokaryotic [chloroplastMembrane] + 58.6095 prot_G00798 [chloroplast] → 2 H2O, water [chloroplast] + 2 Oxidized ferredoxin [chloroplast] + [GL0501] MGDG(18:1(9Z)/16:1(7Z)), prokaryotic [chloroplastMembrane]. palmitoyl-(glycerolipid) 7-desaturase (EC 1.14.19.42), encoded by ATYo_0_3G24950.
- O2, oxygen [chloroplast] + 2 H+, proton [chloroplast] + 2 Reduced ferredoxin [chloroplast] + [GL0501] MGDG(18:1(9Z)/16:1(7Z)), prokaryotic [chloroplastMembrane] + 91.6688 prot_G01097 [chloroplast] → 2 H2O, water [chloroplast] + 2 Oxidized ferredoxin [chloroplast] + [GL0501] MGDG(18:2(9Z,12Z)/16:1(7Z)), prokaryotic [chloroplastMembrane]. omega-6 fatty acid desaturase, chloroplastic (EC 1.14.19.23), encoded by ATYo_0_4G38360.
- O2, oxygen [chloroplast] + 2 H+, proton [chloroplast] + 2 Reduced ferredoxin [chloroplast] + [GL0501] MGDG(18:2(9Z,12Z)/16:1(7Z)), prokaryotic [chloroplastMembrane] + 91.6688 prot_G01097 [chloroplast] → 2 H2O, water [chloroplast] + 2 Oxidized ferredoxin [chloroplast] + [GL0501] MGDG(18:2(9Z,12Z)/16:2(7Z,10Z)), prokaryotic [chloroplastMembrane]. omega-6 fatty acid desaturase, chloroplastic (EC 1.14.19.23), encoded by ATYo_0_4G38360.
- O2, oxygen [chloroplast] + 2 H+, proton [chloroplast] + 2 Reduced ferredoxin [chloroplast] + [GL0501] MGDG(18:2(9Z,12Z)/16:2(7Z,10Z)), prokaryotic [chloroplastMembrane] + 70.4346 prot_G00673 [chloroplast] → 2 H2O, water [chloroplast] + 2 Oxidized ferredoxin [chloroplast] + [GL0501] MGDG(18:2(9Z,12Z)/16:3(7Z,10Z,13Z)), prokaryotic [chloroplastMembrane]. sn-2 acyl-lipid omega-3 desaturase, chloroplastic (EC 1.14.19.35), encoded by ATYo_0_3G20060.
- O2, oxygen [chloroplast] + 2 H+, proton [chloroplast] + 2 Reduced ferredoxin [chloroplast] + [GL0501] MGDG(18:2(9Z,12Z)/16:3(7Z,10Z,13Z)), prokaryotic [chloroplastMembrane] + 70.4346 prot_G00673 [chloroplast] → 2 H2O, water [chloroplast] + 2 Oxidized ferredoxin [chloroplast] + [GL0501] MGDG(18:3(9Z,12Z,15Z)/16:3(7Z,10Z,13Z)), prokaryotic [chloroplastMembrane]. sn-2 acyl-lipid omega-3 desaturase, chloroplastic (EC 1.14.19.35), encoded by ATYo_0_3G20060.
- O2, oxygen [chloroplast] + 2 H+, proton [chloroplast] + 2 Reduced ferredoxin [chloroplast] + [GL0501] MGDG(18:2(9Z,12Z)/16:3(7Z,10Z,13Z)), prokaryotic [chloroplastMembrane] + 69.0637 prot_G01254 [chloroplast] → 2 H2O, water [chloroplast] + 2 Oxidized ferredoxin [chloroplast] + [GL0501] MGDG(18:3(9Z,12Z,15Z)/16:3(7Z,10Z,13Z)), prokaryotic [chloroplastMembrane]. sn-2 acyl-lipid omega-3 desaturase, chloroplastic (EC 1.14.19.35), encoded by ATYo_0_5G14280.
- O2, oxygen [chloroplast] + 2 H+, proton [chloroplast] + 2 Reduced ferredoxin [chloroplast] + [GL0501] MGDG(18:2(9Z,12Z)/16:2(7Z,10Z)), prokaryotic [chloroplastMembrane] + 69.0637 prot_G01254 [chloroplast] → 2 H2O, water [chloroplast] + 2 Oxidized ferredoxin [chloroplast] + [GL0501] MGDG(18:2(9Z,12Z)/16:3(7Z,10Z,13Z)), prokaryotic [chloroplastMembrane]. sn-2 acyl-lipid omega-3 desaturase, chloroplastic (EC 1.14.19.35), encoded by ATYo_0_5G14280.
- O2, oxygen [chloroplast] + 2 H+, proton [chloroplast] + 2 Reduced ferredoxin [chloroplast] + [GL0501] MGDG(18:2(9Z,12Z)/16:2(7Z,10Z)), prokaryotic [chloroplastMembrane] + 70.4346 prot_G00673 [chloroplast] → 2 H2O, water [chloroplast] + 2 Oxidized ferredoxin [chloroplast] + [GL0501] MGDG(18:3(9Z,12Z,15Z)/16:2(7Z,10Z)), prokaryotic [chloroplastMembrane]. sn-2 acyl-lipid omega-3 desaturase, chloroplastic (EC 1.14.19.35), encoded by ATYo_0_3G20060.
- O2, oxygen [chloroplast] + 2 H+, proton [chloroplast] + 2 Reduced ferredoxin [chloroplast] + [GL0501] MGDG(18:3(9Z,12Z,15Z)/16:2(7Z,10Z)), prokaryotic [chloroplastMembrane] + 70.4346 prot_G00673 [chloroplast] → 2 H2O, water [chloroplast] + 2 Oxidized ferredoxin [chloroplast] + [GL0501] MGDG(18:3(9Z,12Z,15Z)/16:3(7Z,10Z,13Z)), prokaryotic [chloroplastMembrane]. sn-2 acyl-lipid omega-3 desaturase, chloroplastic (EC 1.14.19.35), encoded by ATYo_0_3G20060.
- O2, oxygen [chloroplast] + 2 H+, proton [chloroplast] + 2 Reduced ferredoxin [chloroplast] + [GL0501] MGDG(18:3(9Z,12Z,15Z)/16:2(7Z,10Z)), prokaryotic [chloroplastMembrane] + 69.0637 prot_G01254 [chloroplast] → 2 H2O, water [chloroplast] + 2 Oxidized ferredoxin [chloroplast] + [GL0501] MGDG(18:3(9Z,12Z,15Z)/16:3(7Z,10Z,13Z)), prokaryotic [chloroplastMembrane]. sn-2 acyl-lipid omega-3 desaturase, chloroplastic (EC 1.14.19.35), encoded by ATYo_0_5G14280.
- O2, oxygen [chloroplast] + 2 H+, proton [chloroplast] + 2 Reduced ferredoxin [chloroplast] + [GL0501] MGDG(18:2(9Z,12Z)/16:2(7Z,10Z)), prokaryotic [chloroplastMembrane] + 69.0637 prot_G01254 [chloroplast] → 2 H2O, water [chloroplast] + 2 Oxidized ferredoxin [chloroplast] + [GL0501] MGDG(18:3(9Z,12Z,15Z)/16:2(7Z,10Z)), prokaryotic [chloroplastMembrane]. sn-2 acyl-lipid omega-3 desaturase, chloroplastic (EC 1.14.19.35), encoded by ATYo_0_5G14280.
- O2, oxygen [chloroplast] + 2 H+, proton [chloroplast] + 2 Reduced ferredoxin [chloroplast] + [GL0501] MGDG(18:1(9Z)/16:1(7Z)), prokaryotic [chloroplastMembrane] + 91.6688 prot_G01097 [chloroplast] → 2 H2O, water [chloroplast] + 2 Oxidized ferredoxin [chloroplast] + [GL0501] MGDG(18:1(9Z)/16:2(7Z,10Z)), prokaryotic [chloroplastMembrane]. omega-6 fatty acid desaturase, chloroplastic (EC 1.14.19.23), encoded by ATYo_0_4G38360.
- O2, oxygen [chloroplast] + 2 H+, proton [chloroplast] + 2 Reduced ferredoxin [chloroplast] + [GL0501] MGDG(18:1(9Z)/16:2(7Z,10Z)), prokaryotic [chloroplastMembrane] + 91.6688 prot_G01097 [chloroplast] → 2 H2O, water [chloroplast] + 2 Oxidized ferredoxin [chloroplast] + [GL0501] MGDG(18:2(9Z,12Z)/16:2(7Z,10Z)), prokaryotic [chloroplastMembrane]. omega-6 fatty acid desaturase, chloroplastic (EC 1.14.19.23), encoded by ATYo_0_4G38360.
- O2, oxygen [chloroplast] + 2 H+, proton [chloroplast] + 2 Reduced ferredoxin [chloroplast] + [GL0501] DGDG(18:1(9Z)/16:0), prokaryotic [chloroplastMembrane] + 91.6688 prot_G01097 [chloroplast] → 2 H2O, water [chloroplast] + 2 Oxidized ferredoxin [chloroplast] + [GL0501] DGDG(18:2(9Z,12Z)/16:0), prokaryotic [chloroplastMembrane]. omega-6 fatty acid desaturase, chloroplastic (EC 1.14.19.23), encoded by ATYo_0_4G38360.
- O2, oxygen [chloroplast] + 2 H+, proton [chloroplast] + 2 Reduced ferredoxin [chloroplast] + [GL0501] DGDG(18:2(9Z,12Z)/16:0), prokaryotic [chloroplastMembrane] + 70.4346 prot_G00673 [chloroplast] → 2 H2O, water [chloroplast] + 2 Oxidized ferredoxin [chloroplast] + [GL0501] DGDG(18:3(9Z,12Z,15Z)/16:0), prokaryotic [chloroplastMembrane]. sn-2 acyl-lipid omega-3 desaturase, chloroplastic (EC 1.14.19.35), encoded by ATYo_0_3G20060.
- O2, oxygen [chloroplast] + 2 H+, proton [chloroplast] + 2 Reduced ferredoxin [chloroplast] + [GL0501] DGDG(18:2(9Z,12Z)/16:0), prokaryotic [chloroplastMembrane] + 69.0637 prot_G01254 [chloroplast] → 2 H2O, water [chloroplast] + 2 Oxidized ferredoxin [chloroplast] + [GL0501] DGDG(18:3(9Z,12Z,15Z)/16:0), prokaryotic [chloroplastMembrane]. sn-2 acyl-lipid omega-3 desaturase, chloroplastic (EC 1.14.19.35), encoded by ATYo_0_5G14280.
- O2, oxygen [chloroplast] + 2 H+, proton [chloroplast] + 2 Reduced ferredoxin [chloroplast] + [GL0501] DGDG(18:1(9Z)/16:2(7Z,10Z)), prokaryotic [chloroplastMembrane] + 91.6688 prot_G01097 [chloroplast] → 2 H2O, water [chloroplast] + 2 Oxidized ferredoxin [chloroplast] + [GL0501] DGDG(18:2(9Z,12Z)/16:2(7Z,10Z)), prokaryotic [chloroplastMembrane]. omega-6 fatty acid desaturase, chloroplastic (EC 1.14.19.23), encoded by ATYo_0_4G38360.
- O2, oxygen [chloroplast] + 2 H+, proton [chloroplast] + 2 Reduced ferredoxin [chloroplast] + [GL0501] DGDG(18:2(9Z,12Z)/16:2(7Z,10Z)), prokaryotic [chloroplastMembrane] + 70.4346 prot_G00673 [chloroplast] → 2 H2O, water [chloroplast] + 2 Oxidized ferredoxin [chloroplast] + [GL0501] DGDG(18:3(9Z,12Z,15Z)/16:2(7Z,10Z)), prokaryotic [chloroplastMembrane]. sn-2 acyl-lipid omega-3 desaturase, chloroplastic (EC 1.14.19.35), encoded by ATYo_0_3G20060.
- O2, oxygen [chloroplast] + 2 H+, proton [chloroplast] + 2 Reduced ferredoxin [chloroplast] + [GL0501] DGDG(18:2(9Z,12Z)/16:2(7Z,10Z)), prokaryotic [chloroplastMembrane] + 69.0637 prot_G01254 [chloroplast] → 2 H2O, water [chloroplast] + 2 Oxidized ferredoxin [chloroplast] + [GL0501] DGDG(18:3(9Z,12Z,15Z)/16:2(7Z,10Z)), prokaryotic [chloroplastMembrane]. sn-2 acyl-lipid omega-3 desaturase, chloroplastic (EC 1.14.19.35), encoded by ATYo_0_5G14280.
- O2, oxygen [chloroplast] + 2 H+, proton [chloroplast] + 2 Reduced ferredoxin [chloroplast] + [GL0501] DGDG(16:1(7Z)/16:1(7Z)) [chloroplastMembrane] + 91.6688 prot_G01097 [chloroplast] → 2 H2O, water [chloroplast] + 2 Oxidized ferredoxin [chloroplast] + [GL0501] DGDG(16:1(7Z)_16:2(7Z,10Z)) [chloroplastMembrane]. omega-6 fatty acid desaturase, chloroplastic (EC 1.14.19.23), encoded by ATYo_0_4G38360.
- O2, oxygen [chloroplast] + 2 H+, proton [chloroplast] + 2 Reduced ferredoxin [chloroplast] + [GL0501] DGDG(16:1(7Z)_16:2(7Z,10Z)) [chloroplastMembrane] + 91.6688 prot_G01097 [chloroplast] → 2 H2O, water [chloroplast] + 2 Oxidized ferredoxin [chloroplast] + [GL0501] DGDG(16:2(7Z,10Z)/16:2(7Z,10Z)) [chloroplastMembrane]. omega-6 fatty acid desaturase, chloroplastic (EC 1.14.19.23), encoded by ATYo_0_4G38360.
- O2, oxygen [chloroplast] + 2 H+, proton [chloroplast] + 2 Reduced ferredoxin [chloroplast] + [GL0501] DGDG(16:2(7Z,10Z)/16:2(7Z,10Z)) [chloroplastMembrane] + 70.4346 prot_G00673 [chloroplast] → 2 H2O, water [chloroplast] + 2 Oxidized ferredoxin [chloroplast] + [GL0501] DGDG(16:2(7Z,10Z)/16:3(7Z,10Z,13Z)) [chloroplastMembrane]. sn-2 acyl-lipid omega-3 desaturase, chloroplastic (EC 1.14.19.35), encoded by ATYo_0_3G20060.
- O2, oxygen [chloroplast] + 2 H+, proton [chloroplast] + 2 Reduced ferredoxin [chloroplast] + [GL0501] DGDG(16:2(7Z,10Z)/16:2(7Z,10Z)) [chloroplastMembrane] + 69.0637 prot_G01254 [chloroplast] → 2 H2O, water [chloroplast] + 2 Oxidized ferredoxin [chloroplast] + [GL0501] DGDG(16:2(7Z,10Z)/16:3(7Z,10Z,13Z)) [chloroplastMembrane]. sn-2 acyl-lipid omega-3 desaturase, chloroplastic (EC 1.14.19.35), encoded by ATYo_0_5G14280.
- O2, oxygen [chloroplast] + 2 H+, proton [chloroplast] + 2 Reduced ferredoxin [chloroplast] + [GL0501] DGDG(18:2(9Z,12Z)/16:3(7Z,10Z,13Z)), prokaryotic [chloroplastMembrane] + 70.4346 prot_G00673 [chloroplast] → 2 H2O, water [chloroplast] + 2 Oxidized ferredoxin [chloroplast] + [GL0501] DGDG(18:3(9Z,12Z,15Z)/16:3(7Z,10Z,13Z)), prokaryotic [chloroplastMembrane]. sn-2 acyl-lipid omega-3 desaturase, chloroplastic (EC 1.14.19.35), encoded by ATYo_0_3G20060.
- O2, oxygen [chloroplast] + 2 H+, proton [chloroplast] + 2 Reduced ferredoxin [chloroplast] + [GL0501] DGDG(18:2(9Z,12Z)/16:3(7Z,10Z,13Z)), prokaryotic [chloroplastMembrane] + 69.0637 prot_G01254 [chloroplast] → 2 H2O, water [chloroplast] + 2 Oxidized ferredoxin [chloroplast] + [GL0501] DGDG(18:3(9Z,12Z,15Z)/16:3(7Z,10Z,13Z)), prokaryotic [chloroplastMembrane]. sn-2 acyl-lipid omega-3 desaturase, chloroplastic (EC 1.14.19.35), encoded by ATYo_0_5G14280.
- UDP-alpha-D-galactose [chloroplast] + [GL0501] MGDG(16:0/16:0) [chloroplastMembrane] + 0.447846 prot_standard [chloroplast] → Uridine diphosphate [chloroplast] + H+, proton [chloroplast] + [GL0501] DGDG(16:0/16:0) [chloroplastMembrane]. digalactosyldiacylglycerol synthase (EC 2.4.1.241), no gene assigned.
- UDP-alpha-D-galactose [chloroplast] + [GL0201] DG(18:1(9Z)/16:0), prokaryotic [chloroplastMembrane] + 0.447846 prot_standard [chloroplast] → Uridine diphosphate [chloroplast] + H+, proton [chloroplast] + [GL0501] MGDG(18:1(9Z)/16:0), prokaryotic [chloroplastMembrane]. monogalactosyldiacylglycerol synthase (EC 2.4.1.46), no gene assigned.

Genes: ATYo_0_3G24950, ATYo_0_4G38360, ATYo_0_3G20060, ATYo_0_5G14280

Subsystem: galactolipid synthesis, prokaryotic pathway